Path2Models BMID000000141494: Steroid degradation
Organism: Geobacillus thermodenitrificans (strain NG80-2)
6 reactions.
The model assigns no subsystems; reactions are grouped by the KEGG pathway of their KEGG reaction, so a group may be only a fragment of its pathway. Arrows are two-way because the pipeline did not curate directions.

1. 4,5:9,10-diseco-3-hydroxy-5,9,17-trioxoandrosta-1(10),2-diene-4-oate hydrolase ( (2Z,4Z)-2-hydroxyhexa-2,4-dienoate-forming), EC 3.7.1.17
   H2O + 3-Hydroxy-5,9,17-trioxo-4,5:9,10-disecoandrosta-1(10),2-dien-4-oate <-> H(+) + 2-Hydroxy-cis-hex-2,4-dienoate + 9,17-dioxo-1,2,3,4,10,19-hexanorandrostan-5-oate  (intracellular)

2. 3,4-Dihydroxy-9,10-secoandrosta-1,3,5(10)-triene-9,17-dione:oxygen 4,5-oxidoreductase (decyclizing), EC 1.13.11.25
   H(+) + 3-Hydroxy-5,9,17-trioxo-4,5:9,10-disecoandrosta-1(10),2-dien-4-oate <-> 3,4-dihydroxy-9,10-secoandrosta-1,3,5(10)-triene-9,17-dione + dioxygen  (intracellular)

3. 3-hydroxy-9,10-secoandrosta-1,3,5(10)-triene-9,17-dione,FMNH2:oxygen oxidoreductase, EC 1.14.14.12
   H(+) + H2O + 3,4-dihydroxy-9,10-secoandrosta-1,3,5(10)-triene-9,17-dione + flavin mononucleotide <-> FMNH2 + dioxygen + 3-hydroxy-9,10-secoandrosta-1,3,5(10)-triene-9,17-dione  (intracellular)

4. R09885
   3-hydroxy-9,10-secoandrosta-1,3,5(10)-triene-9,17-dione <-> 9alpha-hydroxyandrosta-1,4-diene-3,17-dione  (intracellular)

5. androsta-1,4-diene-3,17-dione,NADH:oxygen oxidoreductase (9alpha-hydroxylating), EC 1.14.13.142
   H2O + 9alpha-hydroxyandrosta-1,4-diene-3,17-dione + NAD(+) <-> H(+) + NADH(2-) + androsta-1,4-diene-3,17-dione + dioxygen  (intracellular)

6. androstenedione:acceptor Delta1-oxidoreductase, EC 1.3.99.4
   androstenedione + an oxidized electron acceptor <-> AH2 + androsta-1,4-diene-3,17-dione  (intracellular)